Vitamin B6 metabolism in Thiobacillus denitrificans (strain ATCC 25259)
Subsystem of Path2Models BMID000000140275, a genome-scale metabolic model of Thiobacillus denitrificans (strain ATCC 25259). It holds 8 reactions and 9 genes.
The model assigns no subsystems; reactions are grouped by the KEGG pathway of their KEGG reaction, so a group may be only a fragment of its pathway. Arrows are two-way because the pipeline did not curate directions.

reaction | equation | compartment | EC | gene rule | PMID
MNXR8716_i: pyridoxine 5'-phosphate synthase | H(+) + 2 H2O + pyridoxine 5'-phosphate(2-) + phosphate <=> 3-ammonio-2-oxopropyl phosphate(1-) + 1-deoxy-D-xylulose 5-phosphate(2-) | intracellular | 2.6.99.2 | Tbd_2083 or MetaCyc_GHWG_2130_MONOMER | -
MNXR60406_i: R07406 | 2 H(+) + (2S)-2-amino-3-oxo-4-(phosphonatooxy)butanoate <=> 3-ammonio-2-oxopropyl phosphate(1-) + CO(2) | intracellular | 1.1.1.262 | - | -
MNXR4138_i: Pyridoxine 5-phosphate:oxygen oxidoreductase | dioxygen + pyridoxine 5'-phosphate(2-) <=> pyridoxal 5'-phosphate + hydrogen peroxide | intracellular | 1.4.3.5 | - | -
MNXR239_i: O-Phospho-4-hydroxy-L-threonine phospho-lyase (adding water) | H2O + 4-(phosphonooxy)-L-threonine <=> 4-hydroxy-L-threonine + phosphate | intracellular | 4.2.3.1 | Tbd_0844 | -
MNXR56517_i: NAD-dependent threonine 4-phosphate dehydrogenase | 2 H(+) + NADH(2-) + (2S)-2-amino-3-oxo-4-(phosphonatooxy)butanoate <=> 4-(phosphonooxy)-L-threonine + NAD(+) | intracellular | 1.1.1.262 | Tbd_2339 or MetaCyc_GHWG_2388_MONOMER | -
MNXR4160_i: 4-phospho-D-erythronate:NAD+ 2-oxidoreductase | H(+) + NADH(2-) + (R)-3-hydroxy-2-oxo-4-(phosphonatoooxy)butanoate <=> 4-O-phosphonato-D-erythronate(3-) + NAD(+) | intracellular | 1.1.1.290 | MetaCyc_GHWG_973_MONOMER | -
MNXR1822_i: D-erythrose 4-phosphate:NAD+ oxidoreductase | H2O + D-erythrose 4-phosphate(2-) + NAD(+) <=> 2 H(+) + NADH(2-) + 4-O-phosphonato-D-erythronate(3-) | intracellular | 1.2.1.72 | MetaCyc_GHWG_163_MONOMER | -
MNXR32039_i: O-Phospho-4-hydroxy-L-threonine:2-oxoglutarate aminotransferase | 2-oxoglutarate + 4-(phosphonooxy)-L-threonine <=> (R)-3-hydroxy-2-oxo-4-(phosphonatoooxy)butanoate + L-glutamate | intracellular | 2.6.1.52 | Tbd_0949 or MetaCyc_GHWG_972_MONOMER | -

Genes: Tbd_0844, Tbd_2339, MetaCyc_GHWG_2388_MONOMER, Tbd_0949, MetaCyc_GHWG_972_MONOMER, Tbd_2083, MetaCyc_GHWG_2130_MONOMER, MetaCyc_GHWG_973_MONOMER, MetaCyc_GHWG_163_MONOMER